BF (cumbof/muODE): purine nucleobases degradation II (anaerobic)
Organism: an organism or community that the file does not name
10 reactions and 6 genes.

1. acetyl-CoA:phosphate acetyltransferase, EC 2.3.1.8
   Phosphate + Acetyl-CoA <-> CoA + Acetylphosphate  (cytosol)
   Genes: CR626927_1_402
   KEGG R00230; MetaNetX MNXR103319

2. ATP:acetate phosphotransferase, EC 2.7.2.1
   ATP + Acetate <-> ADP + Acetylphosphate  (cytosol)
   Genes: CR626927_1_2135 or CR626927_1_403
   KEGG R00315; MetaNetX MNXR95269

3. 5,10-methylenetetrahydrofolate:NADP+ oxidoreductase, EC 1.5.1.5
   NADP + 5-10-Methylenetetrahydrofolate <-> NADPH + 5-10-Methenyltetrahydrofolate  (cytosol)
   Genes: CR626927_1_2989
   KEGG R01220; MetaNetX MNXR101749

4. 5,10-Methenyltetrahydrofolate 5-hydrolase(decyclizing), EC 3.5.4.9
   H2O + 5-10-Methenyltetrahydrofolate <-> H+ + 10-Formyltetrahydrofolate  (cytosol)
   Genes: CR626927_1_2989
   KEGG R01655; MetaNetX MNXR101748

5. ATP:propanoate phosphotransferase, EC 2.7.2.15, 2.7.2.1
   ATP + Propionate <-> ADP + Propionyl phosphate  (cytosol)
   Genes: CR626927_1_2135 or CR626927_1_403
   KEGG R01353; MetaNetX MNXR106946

6. 5-Formiminotetrahydrofolate ammonia-lyase (cyclizing), EC 4.3.1.4
   2 H+ + 5-Formiminotetrahydrofolate -> NH3 + 5-10-Methenyltetrahydrofolate  (cytosol)
   Genes: CR626927_1_3894
   KEGG R02302; MetaNetX MNXR99667

7. pyruvate ferredoxin oxidoreductase, EC 1.2.7.1
   CO2 + H+ + Acetyl-CoA + 2 Reducedferredoxin <-> Pyruvate + CoA + 2 Oxidizedferredoxin  (cytosol)

8. 2-iminopropanoate deaminase, EC 3.5.99.10
   H2O + 2-iminiopropanoate -> Pyruvate + NH3  (cytosol)

9. 5,10-Methylenetetrahydrofolate:glycine hydroxymethyltransferase, EC 2.1.2.1
   H2O + Glycine + 5-10-Methylenetetrahydrofolate <-> L-Serine + Tetrahydrofolate  (cytosol)
   Genes: CR626927_1_2168
   KEGG R00945; MetaNetX MNXR100142

10. 5,10-methylenetetrahydromethanopterin:glycine hydroxymethyltransferase, EC 2.1.2.1
   L-Serine + H4MPT -> H2O + Glycine + 5,10-Methylenetetrahydromethanopterin  (cytosol)
   Genes: CR626927_1_2168 Closed in the default model.

Genes: CR626927_1_402, CR626927_1_2135, CR626927_1_403, CR626927_1_2168, CR626927_1_2989, CR626927_1_3894